Phosphatidylcholine Biosynthesis PC(14:1(9Z)/22:4(7Z,10Z,13Z,16Z)) (SMP0080481, PW081497)

Organism: Bos taurus
Category: Metabolite Pathway / Metabolic
Propagated by homology from SMP0014268

Summary:
Phosphatidylcholines (PC) are a class of phospholipids that incorporate a phosphocholine headgroup into a diacylglycerol backbone. They are the most abundant phospholipid in eukaryotic cell membranes and has both structural and signalling roles. In eukaryotes, there exist two phosphatidylcholine biosynthesis pathways: the Kennedy pathway and the methylation pathway. The Kennedy pathway begins with the direct phosphorylation of free choline into phosphocholine followed by conversion into CDP-choline and subsequently phosphatidylcholine. It is the major synthesis route in animals. The methylation pathway involves the 3 successive methylations of phosphatidylethanolamine to form phosphatidylcholine. The first reaction of the Kennedy pathway involves the cytosol-localized enzyme choline/ethanolamine kinase catalyzing the conversion of choline into phosphocholine. Second, choline-phosphate cytidylyltransferase, localized to the endoplasmic reticulum membrane, catalyzes the conversion of phosphocholine to CDP-choline. Last, choline/ethanolaminephosphotransferase catalyzes phosphatidylcholine biosynthesis from CDP-choline. It requires either magnesium or manganese ions as cofactors. A parallel Kennedy pathway forms phosphatidylethanolamine from ethanolamine - the only difference being a different enzyme, ethanolamine-phosphate cytidylyltransferase, catalyzing the second step. Phosphatidylethanolamine is also synthesized from phosphatidylserine in the mitochondrial membrane by phosphatidylserine decarboxylase. Phosphatidylethanolamine funnels into the methylation pathway in which phosphatidylethanolamine N-methyltransferase (PEMT) then catalyzes three sequential N-methylation steps to convert phosphatidylethanolamine to phosphatidylcholine. PEMT uses S-adenosyl-L-methionine as a methyl donor.

Steps:
1. PS(14:1(9Z)/22:4(7Z,10Z,13Z,16Z)) => PE(14:1(9Z)/22:4(7Z,10Z,13Z,16Z)) + Carbon dioxide; catalyst: Phosphatidylserine decarboxylase proenzyme, mitochondrial (PISD)
2. Transport: PE(14:1(9Z)/22:4(7Z,10Z,13Z,16Z)) [Endoplasmic Reticulum Membrane] => PE(14:1(9Z)/22:4(7Z,10Z,13Z,16Z)) [Mitochondrial membrane]
3. Transport: PE(14:1(9Z)/22:4(7Z,10Z,13Z,16Z)) [Mitochondrial Inner Membrane] => PE(14:1(9Z)/22:4(7Z,10Z,13Z,16Z)) [Mitochondrial membrane]
4. PE(14:1(9Z)/22:4(7Z,10Z,13Z,16Z)) + S-Adenosylmethionine => S-Adenosylhomocysteine + PE-NMe(14:1(9Z)/22:4(7Z,10Z,13Z,16Z)); catalyst: Phosphatidylethanolamine N-methyltransferase (PEMT)
5. PE-NMe(14:1(9Z)/22:4(7Z,10Z,13Z,16Z)) + S-Adenosylmethionine => S-Adenosylhomocysteine + PE-NMe2(14:1(9Z)/22:4(7Z,10Z,13Z,16Z)); catalyst: Phosphatidylethanolamine N-methyltransferase (PEMT); EC 2.1.1.71
6. S-Adenosylmethionine + PE-NMe2(14:1(9Z)/22:4(7Z,10Z,13Z,16Z)) => S-Adenosylhomocysteine + PC(14:1(9Z)/22:4(7Z,10Z,13Z,16Z)); catalyst: Phosphatidylethanolamine N-methyltransferase (PEMT); EC 2.1.1.71
7. Transport: PC(14:1(9Z)/22:4(7Z,10Z,13Z,16Z)) [Endoplasmic Reticulum Membrane] => PC(14:1(9Z)/22:4(7Z,10Z,13Z,16Z)) [Mitochondrial membrane]
8. Ethanolamine + Adenosine triphosphate => Adenosine diphosphate + Hydrogen Ion + O-Phosphoethanolamine; catalyst: Choline kinase alpha (CHKA); EC 2.7.1.82
9. Cytidine triphosphate + O-Phosphoethanolamine => CDP-Ethanolamine + Pyrophosphate; catalyst: Ethanolamine-phosphate cytidylyltransferase (PCYT2); EC 2.7.7.14
10. CDP-Ethanolamine + DG(14:1(9Z)/22:4(7Z,10Z,13Z,16Z)/0:0) => Cytidine monophosphate + PE(14:1(9Z)/22:4(7Z,10Z,13Z,16Z)); catalyst: Ethanolaminephosphotransferase 1 (SELENOI)
11. Choline + Adenosine triphosphate => Adenosine diphosphate + Phosphorylcholine; catalyst: Choline kinase alpha (CHKA)
12. Cytidine triphosphate + Phosphorylcholine => CDP-Choline + Pyrophosphate; catalyst: Ethanolamine-phosphate cytidylyltransferase (PCYT2); EC 2.7.7.15
13. DG(14:1(9Z)/22:4(7Z,10Z,13Z,16Z)/0:0) + CDP-Choline => Cytidine monophosphate + PC(14:1(9Z)/22:4(7Z,10Z,13Z,16Z)) + Hydrogen Ion; catalyst: Ethanolaminephosphotransferase 1 (SELENOI)

Proteins:
Phosphatidylethanolamine N-methyltransferase (PEMT, Q7YRH6); Phosphatidylserine decarboxylase proenzyme, mitochondrial (PISD, Q58DH2); Ethanolamine-phosphate cytidylyltransferase (PCYT2, Q5EA75); Choline kinase alpha (CHKA, F1MI39); Ethanolaminephosphotransferase 1 (SELENOI, Q17QM4)

Metabolites:
Adenosine diphosphate; Adenosine triphosphate; CDP-Choline; CDP-Ethanolamine; Carbon dioxide; Choline; Cytidine monophosphate; Cytidine triphosphate; DG(14:1(9Z)/22:4(7Z,10Z,13Z,16Z)/0:0); Ethanolamine; Hydrogen Ion; O-Phosphoethanolamine; PC(14:1(9Z)/22:4(7Z,10Z,13Z,16Z)); PE(14:1(9Z)/22:4(7Z,10Z,13Z,16Z)); PE-NMe(14:1(9Z)/22:4(7Z,10Z,13Z,16Z)); PE-NMe2(14:1(9Z)/22:4(7Z,10Z,13Z,16Z)); PS(14:1(9Z)/22:4(7Z,10Z,13Z,16Z)); Phosphorylcholine; Pyrophosphate; S-Adenosylhomocysteine; S-Adenosylmethionine

References:
PMID 16305752, PMID 19393038, PMID 6859873